One subsystem of AGORA2 Enterococcus faecalis T13, a genome-scale metabolic model of Enterococcus faecalis T13, version 2.01: 6 reactions and 7 genes.

1. Alkaline Phosphatase (Fostamatinib)
   O2 + R788 (Fostamatinib) => CO2 + H+ + phosphate + R406  (cytosol)
   Genes: 1158663.3.2346.peg

2. Chloramphenicol Microbiota nitroreduction
   Chloramphenicol + H+ + NADPH <=> H2O + NADP+ + Nitrosochloramphenicol  (cytosol)
   Genes: 1158663.3.352.peg

3. Clonazepam Microbiota nitroreduction
   Clonazepam + 3 H+ + 3 NADPH <=> 7-Aminoclonazepam + 2 H2O + 3 NADP+  (cytosol)
   Genes: 1158663.3.352.peg

4. Cytidine Deaminase (Gemcitabine)
   Gemcitabine + H2O + H+ => 2,2-Difluorodeoxyuridine + Ammonium  (cytosol)
   Genes: 1158663.3.183.peg

5. Cytosine Deaminase (5-Fluorocytosine)
   5-Fluorocytosine + H2O + H+ => 5-Fluorouracil + Ammonium  (cytosol)
   Genes: 1158663.3.328.peg or 1158663.3.340.peg or 1158663.3.903.peg or 1158663.3.904.peg

6. Nitrazepam Microbiota nitroreduction
   3 H+ + 3 NADPH + Nitrazepam, Benzalin, Neozepam <=> 7-Amino Nitrozepam + 2 H2O + 3 NADP+  (cytosol)
   Genes: 1158663.3.352.peg

Subsystem: Drug metabolism